A KEGG organism pathway
Organism: Rhizobium sp. K102 (Prokaryotes > Bacteria > Alphaproteobacteria > Rhizobium)
Genes are placed on KEGG's reference pathway by orthology. The organism may not use every step.
Only part of this genome's gene assignments is listed here.

Reaction sequence 1 (genes listed for only part of it)
1. 5-Phospho-alpha-D-ribose 1-diphosphate <=> 1-(5-Phospho-D-ribosyl)-ATP. 1-(5-Phospho-D-ribosyl)-ATP + Diphosphate <=> ATP + 5-Phospho-alpha-D-ribose 1-diphosphate (R01071, EC 2.4.2.17). Catalysed by ATP phosphoribosyltransferase: hisG (MHI61_19490).
2. 1-(5-Phospho-D-ribosyl)-ATP => Phosphoribosyl-AMP. Reaction R04035.
3. Phosphoribosyl-AMP => 5-(5-Phospho-D-ribosylaminoformimino)-1-(5-phosphoribosyl)-imidazole-4-carboxamide. Phosphoribosyl-AMP + H2O <=> 5-(5-Phospho-D-ribosylaminoformimino)-1-(5-phosphoribosyl)-imidazole-4-carboxamide (R04037, EC 3.5.4.19). Catalysed by phosphoribosyl-AMP cyclohydrolase: hisI (MHI61_12545).
4. 5-(5-Phospho-D-ribosylaminoformimino)-1-(5-phosphoribosyl)-imidazole-4-carboxamide => N-(5'-Phospho-D-1'-ribulosylformimino)-5-amino-1-(5''-phospho-D-ribosyl)-4-imidazolecarboxamide. Reaction R04640.
5. N-(5'-Phospho-D-1'-ribulosylformimino)-5-amino-1-(5''-phospho-D-ribosyl)-4-imidazolecarboxamide => D-erythro-1-(Imidazol-4-yl)glycerol 3-phosphate. N-(5'-Phospho-D-1'-ribulosylformimino)-5-amino-1-(5''-phospho-D-ribosyl)-4-imidazolecarboxamide + L-Glutamine <=> D-erythro-1-(Imidazol-4-yl)glycerol 3-phosphate + 1-(5'-Phosphoribosyl)-5-amino-4-imidazolecarboxamide + L-Glutamate (R04558, EC 4.3.2.10). Catalysed by imidazole glycerol-phosphate synthase subunit HisF: hisF (MHI61_23605); imidazole glycerol-phosphate synthase subunit HisH: hisH (MHI61_23585).
6. D-erythro-1-(Imidazol-4-yl)glycerol 3-phosphate => 3-(Imidazol-4-yl)-2-oxopropyl phosphate. Reaction R03457.
7. 3-(Imidazol-4-yl)-2-oxopropyl phosphate <=> L-Histidinol phosphate. Reaction R03243.
8. L-Histidinol phosphate => L-Histidinol. L-Histidinol phosphate + H2O <=> L-Histidinol + Orthophosphate (R03013, EC 3.1.3.15). Catalysed by histidinol-phosphatase: hisN (MHI61_26770).
9. L-Histidinol => L-Histidinal. L-Histidinol + NAD+ <=> L-Histidinal + NADH + H+ (R03012, EC 1.1.1.23). Catalysed by histidinol dehydrogenase: hisD (MHI61_20575).
10. L-Histidinal => L-Histidine. L-Histidinal + H2O + NAD+ <=> L-Histidine + NADH + H+ (R01163, EC 1.1.1.23). Catalysed by histidinol dehydrogenase: hisD.

Reaction sequence 2 (genes listed for only part of it)
1. L-Histidine => Urocanate. Reaction R01168.
2. Urocanate => 4-Imidazolone-5-propanoate. 4-Imidazolone-5-propanoate <=> Urocanate + H2O (R02914, EC 4.2.1.49). Catalysed by urocanate hydratase: MHI61_05270.
3. 4-Imidazolone-5-propanoate => N-Formimino-L-glutamate. 4-Imidazolone-5-propanoate + H2O <=> N-Formimino-L-glutamate (R02288, EC 3.5.2.7). Catalysed by imidazolonepropionase: hutI (MHI61_05285).
4. N-Formimino-L-glutamate => N-Formyl-L-glutamate. Reaction R02286.
5. N-Formyl-L-glutamate => L-Glutamate. N-Formyl-L-glutamate + H2O <=> Formate + L-Glutamate (R00525, EC 3.5.1.68). Catalysed by N-formylglutamate deformylase: hutG (MHI61_05275).

Name of this pathway: Histidine metabolism - Rhizobium sp. K102
KEGG pathway rhik00340
Class: Metabolism > Amino acid metabolism

Modules complete in this genome
- Histidine biosynthesis, PRPP => histidine (M00026)
